One subsystem of 644 (emmaatlls/git_repository_emma), a genome-scale metabolic model of an organism or community that the file does not name: 123 reactions and 124 genes.
The model file names no subsystems; reactions are grouped by the subsystem or pathway that their identifiers have in BiGG, VMH, KEGG or MetaCyc, so a group may be only a fragment of its pathway.

- Apoprotein + Coenzyme A → Acyl carrier protein + Adenosine 3',5'-bisphosphate in the cytosol. Acyl-carrier protein synthase (EC 2.7.8.7), encoded by JMCDPC_03925.
- Chorismate + L-Glutamine → 4-amino-4-deoxychorismate + L-Glutamate in the cytosol. 4-amino-4-deoxychorismate synthase (EC 2.6.1.85), encoded by JMCDPC_04209.
- 4-amino-4-deoxychorismate → 4-Aminobenzoate + H+ + Pyruvate in the cytosol. 4-aminobenzoate synthase (EC 4.1.3.38), encoded by JMCDPC_04209.
- 4-Aminobenzoate + 6-hydroxymethyl-dihydropterin pyrophosphate → Dihydropteroate + Diphosphate in the cytosol. Dihydropteroate synthase (EC 2.5.1.15), encoded by JMCDPC_02380.
- ATP + Dihydropteroate + L-Glutamate → ADP + 7,8-Dihydrofolate + H+ + Phosphate in the cytosol. Dihydrofolate synthase (EC 6.3.2.12, 6.3.2.17), encoded by JMCDPC_03370.
- 7,8-Dihydrofolate + H+ + Nicotinamide adenine dinucleotide phosphate - reduced ⇌ Nicotinamide adenine dinucleotide phosphate + 5,6,7,8-Tetrahydrofolate in the cytosol. Dihydrofolate reductase (EC 1.5.1.3), encoded by JMCDPC_03267.
- Glyceraldehyde 3-phosphate + H+ + Pyruvate → CO2 + 1-deoxy-D-xylulose 5-phosphate in the cytosol. 1-deoxy-D-xylulose 5-phosphate synthase (EC 2.2.1.7), encoded by JMCDPC_01874.
- 1-deoxy-D-xylulose 5-phosphate + H+ + Nicotinamide adenine dinucleotide phosphate - reduced → 2-C-methyl-D-erythritol 4-phosphate + Nicotinamide adenine dinucleotide phosphate in the cytosol. 1-deoxy-D-xylulose reductoisomerase (EC 1.1.1.267), encoded by JMCDPC_02361.
- 2-C-methyl-D-erythritol 4-phosphate + CTP + H+ → 4-(cytidine 5'-diphospho)-2-C-methyl-D-erythritol + Diphosphate in the cytosol. 2-C-methyl-D-erythritol 4-phosphate cytidylyltransferase (EC 2.7.7.60), encoded by JMCDPC_03614.
- 4-(cytidine 5'-diphospho)-2-C-methyl-D-erythritol + ATP → 2-phospho-4-(cytidine 5'-diphospho)-2-C-methyl-D-erythritol + ADP + H+ in the cytosol. 4-(cytidine 5'-diphospho)-2-C-methyl-D-erythritol kinase (EC 2.7.1.148), encoded by JMCDPC_01472.
- 2-phospho-4-(cytidine 5'-diphospho)-2-C-methyl-D-erythritol → 2-C-methyl-D-erythritol 2,4-cyclodiphosphate + CMP in the cytosol. 2-C-methyl-D-erythritol 2,4-cyclodiphosphate synthase (EC 4.6.1.12), encoded by JMCDPC_03613.
- 2-C-methyl-D-erythritol 2,4-cyclodiphosphate + Nicotinamide adenine dinucleotide - reduced → 1-hydroxy-2-methyl-2-(E)-butenyl 4-diphosphate + H2O + Nicotinamide adenine dinucleotide in the cytosol. 2C-methyl-D-erythritol 2,4 cyclodiphosphate dehydratase, encoded by JMCDPC_02286.
- 1-hydroxy-2-methyl-2-(E)-butenyl 4-diphosphate + H+ + Nicotinamide adenine dinucleotide - reduced → Dimethylallyl diphosphate + H2O + Nicotinamide adenine dinucleotide in the cytosol. 1-hydroxy-2-methyl-2-(E)-butenyl 4-diphosphate reductase (dmpp) (EC 1.17.1.2), encoded by JMCDPC_03329 or JMCDPC_04153.
- Dimethylallyl diphosphate + Isopentenyl diphosphate → Geranyl diphosphate + Diphosphate in the cytosol. Dimethylallyltranstransferase (EC 2.5.1.1), encoded by JMCDPC_01873.
- Geranyl diphosphate + Isopentenyl diphosphate → Farnesyl diphosphate + Diphosphate in the cytosol. Geranyltranstransferase (EC 2.5.1.10), encoded by JMCDPC_01873.
- Farnesyl diphosphate + H2O + Protoheme → Heme O C49H56FeN4O5 + Diphosphate in the cytosol. Heme O synthase (EC 2.5.1.-), encoded by JMCDPC_04247.
- Farnesyl diphosphate + 5 Isopentenyl diphosphate → All-trans-Octaprenyl diphosphate + 5 Diphosphate in the cytosol. Octaprenyl pyrophosphate synthase (EC 2.5.1.90), encoded by JMCDPC_01401.
- 4-Hydroxybenzoate + All-trans-Octaprenyl diphosphate → 3-Octaprenyl-4-hydroxybenzoate + Diphosphate in the cytosol. Hydroxybenzoate octaprenyltransferase (EC 2.5.1.39), encoded by JMCDPC_04859.
- 3-Octaprenyl-4-hydroxybenzoate + H+ → 2-Octaprenylphenol + CO2 in the cytosol. Octaprenyl-hydroxybenzoate decarboxylase (EC 4.1.1.98), encoded by JMCDPC_00321 or JMCDPC_00322 or (JMCDPC_00321 and JMCDPC_00322).
- 2-Octaprenylphenol + 0.5 O2 → 2-Octaprenyl-6-hydroxyphenol in the cytosol. 2-Octaprenylphenol hydroxylase, encoded by JMCDPC_01433.
- 2-Octaprenylphenol + H+ + Nicotinamide adenine dinucleotide phosphate - reduced + O2 → 2-Octaprenyl-6-hydroxyphenol + H2O + Nicotinamide adenine dinucleotide phosphate in the cytosol. 2-Octaprenylphenol hydroxylase (NADPH), encoded by JMCDPC_04364.
- 1-hydroxy-2-methyl-2-(E)-butenyl 4-diphosphate + H+ + Nicotinamide adenine dinucleotide - reduced → H2O + Isopentenyl diphosphate + Nicotinamide adenine dinucleotide in the cytosol. 1-hydroxy-2-methyl-2-(E)-butenyl 4-diphosphate reductase (ipdp) (EC 1.17.1.2), encoded by JMCDPC_03329 or JMCDPC_04153.
- 1-deoxy-D-xylulose 5-phosphate + Nicotinamide adenine dinucleotide + O-Phospho-4-hydroxy-L-threonine → CO2 + 2 H2O + H+ + Nicotinamide adenine dinucleotide - reduced + Pyridoxine 5'-phosphate + Phosphate in the cytosol. Pyridoxine 5'-phosphate synthase, encoded by JMCDPC_03926 or (JMCDPC_01380 and JMCDPC_03926).
- O2 + Pyridoxine 5'-phosphate → Hydrogen peroxide + Pyridoxal 5'-phosphate in the cytosol. Pyridoxine 5'-phosphate oxidase (EC 1.4.3.5), encoded by JMCDPC_02911.
- D-Alanine + Pyridoxal 5'-phosphate → Pyridoxamine 5'-phosphate + Pyruvate in the cytosol. D-alanine transaminase, encoded by JMCDPC_00838 or JMCDPC_02344.
- H2O + O2 + Pyridoxamine 5'-phosphate → Hydrogen peroxide + Ammonium + Pyridoxal 5'-phosphate in the cytosol. Pyridoxamine 5'-phosphate oxidase (EC 1.4.3.5), encoded by JMCDPC_02911.
- L-Alanine + Pyridoxal 5'-phosphate → Pyridoxamine 5'-phosphate + Pyruvate in the cytosol. Alanine transaminase, encoded by JMCDPC_00838 or JMCDPC_02344.
- Glyceraldehyde 3-phosphate + L-Glutamine + D-Ribulose 5-phosphate ⇌ L-Glutamate + 3 H2O + H+ + Phosphate + Pyridoxal 5'-phosphate in the cytosol. Pyridoxal 5-phosphate synthase (EC 4.3.3.6), no gene assigned.
- ATP + L-Cysteine + L-Glutamate → ADP + Gamma-L-Glutamyl-L-cysteine + H+ + Phosphate in the cytosol. Gamma-glutamylcysteine synthetase (EC 6.3.2.2), no gene assigned.
- ATP + Gamma-L-Glutamyl-L-cysteine + Glycine → ADP + Reduced glutathione + H+ + Phosphate in the cytosol. Glutathione synthetase (EC 6.3.2.3), encoded by JMCDPC_00006.
- Formaldehyde + Reduced glutathione ⇌ Hydroxymethylglutathione in the cytosol. Formaldehyde glutathione ligase (spontaneous) (EC 4.4.1.22), spontaneous (no gene).
- Hydroxymethylglutathione + Nicotinamide adenine dinucleotide ⇌ S-Formylglutathione + H+ + Nicotinamide adenine dinucleotide - reduced in the cytosol. Formaldehyde dehydrogenase (EC 1.1.1.284), encoded by JMCDPC_02051.
- S-Formylglutathione + H2O → Formate + Reduced glutathione + H+ in the cytosol. S-Formylglutathione hydralase (EC 3.1.2.12), encoded by JMCDPC_02050.
- Oxidized glutathione + H+ + Nicotinamide adenine dinucleotide phosphate - reduced ⇌ 2 Reduced glutathione + Nicotinamide adenine dinucleotide phosphate in the cytosol. Glutathione oxidoreductase (EC 1.8.1.7), encoded by JMCDPC_03516 and JMCDPC_03789.
- ATP + L-Glutamate + TRNA (Glu) → AMP + L-Glutamyl-tRNA(Glu) + Diphosphate in the cytosol. Glutamyl-tRNA synthetase (EC 6.1.1.17, 6.1.1.24), encoded by JMCDPC_02746 or JMCDPC_03366.
- L-Glutamyl-tRNA(Glu) + H+ + Nicotinamide adenine dinucleotide phosphate - reduced → L-Glutamate 1-semialdehyde + Nicotinamide adenine dinucleotide phosphate + TRNA (Glu) in the cytosol. Glutamyl-tRNA reductase (EC 1.2.1.70), encoded by JMCDPC_01415.
- L-Glutamate 1-semialdehyde ⇌ 5-Amino-4-oxopentanoate in the cytosol. Glutamate-1-semialdehyde aminotransferase (EC 5.4.3.8), encoded by JMCDPC_04351.
- 2 5-Amino-4-oxopentanoate → 2 H2O + H+ + Porphobilinogen in the cytosol. Porphobilinogen synthase (EC 4.2.1.24), encoded by JMCDPC_00742.
- H2O + 4 Porphobilinogen → Hydroxymethylbilane + 4 Ammonium in the cytosol. Hydroxymethylbilane synthase (EC 2.5.1.61, 4.3.1.8), encoded by JMCDPC_01857.
- Hydroxymethylbilane → H2O + Uroporphyrinogen III in the cytosol. Uroporphyrinogen-III synthase (EC 4.2.1.75), encoded by JMCDPC_01856.
- 2 S-Adenosyl-L-methionine + Uroporphyrinogen III → 2 S-Adenosyl-L-homocysteine + Dihydrosirohydrochlorin + H+ in the cytosol. Uroporphyrinogen methyltransferase (EC 2.1.1.107), encoded by JMCDPC_01855 or JMCDPC_01984.
- Dihydrosirohydrochlorin + Nicotinamide adenine dinucleotide → H+ + Nicotinamide adenine dinucleotide - reduced + Sirohydrochlorin in the cytosol. Sirohydrochlorin dehydrogenase (NAD) (EC 1.3.1.76), no gene assigned.
- Fe2+ + Sirohydrochlorin → 3 H+ + Siroheme in the cytosol. Sirohydrochlorin ferrochelatase (EC 4.99.1.4), encoded by JMCDPC_03153.
- 4 H+ + Uroporphyrinogen III → 4 CO2 + Coproporphyrinogen III in the cytosol. Uroporphyrinogen decarboxylase (uroporphyrinogen III) (EC 4.1.1.37), encoded by JMCDPC_04768.
- Coproporphyrinogen III + 2 H+ + O2 → 2 CO2 + 2 H2O + Protoporphyrinogen IX in the cytosol. Coproporphyrinogen oxidase (O2 required) (EC 1.3.3.3), encoded by JMCDPC_03172.
- 1.5 O2 + Protoporphyrinogen IX → 3 H2O + Protoporphyrin in the cytosol. Protoporphyrinogen oxidase (aerobic) (EC 1.3.3.4), encoded by JMCDPC_00744 or JMCDPC_01413 or JMCDPC_03059.
- Fe2+ + Protoporphyrin → 2 H+ + Protoheme in the cytosol. Ferrochelatase (EC 4.99.1.1), encoded by JMCDPC_03754.
- 2 S-Adenosyl-L-methionine + Coproporphyrinogen III → 2 CO2 + 2 5'-Deoxyadenosine + 2 L-Methionine + Protoporphyrinogen IX in the cytosol. Oxygen Independent coproporphyrinogen-III oxidase (EC 1.3.98.3, 1.3.99.22), encoded by JMCDPC_01496 or JMCDPC_03677.
- 5'-Deoxyadenosine + H2O → 5'-deoxyribose + Adenine in the cytosol. 5'-deoxyadenosine nuclosidase, encoded by JMCDPC_00042.
- L-Glutamate + 2-Oxo-3-hydroxy-4-phosphobutanoate ⇌ 2-Oxoglutarate + O-Phospho-4-hydroxy-L-threonine in the cytosol. O-Phospho-4-hydroxy-L-threonine:2-oxoglutarate aminotransferase (EC 2.6.1.52), encoded by JMCDPC_03325.
- ATP + L-Cysteine + 1-deoxy-D-xylulose 5-phosphate + L-Tyrosine → 4-Hydroxy-benzyl alcohol + 4-Methyl-5-(2-phosphoethyl)-thiazole + L-Alanine + AMP + CO2 + H2O + H+ + Diphosphate in the cytosol. Thiazole phosphate synthesis, encoded by JMCDPC_02498 or JMCDPC_02794 or JMCDPC_03923 or JMCDPC_04222 or JMCDPC_04907 or (JMCDPC_02794 and JMCDPC_04222) or (JMCDPC_02498 and JMCDPC_02794 and JMCDPC_02880) or (JMCDPC_02794 and JMCDPC_02880 and JMCDPC_03923) or (JMCDPC_02794 and JMCDPC_02880 and JMCDPC_04222).
- 2-Methyl-4-amino-5-hydroxymethylpyrimidine diphosphate + 4-Methyl-5-(2-phosphoethyl)-thiazole + H+ → Diphosphate + Thiamin monophosphate in the cytosol. Thiamine-phosphate diphosphorylase (EC 2.5.1.3), encoded by JMCDPC_02497 or JMCDPC_02501.
- ATP + Thiamin monophosphate → ADP + Thiamine diphosphate in the cytosol. Thiamine-phosphate kinase (EC 2.7.4.16), encoded by JMCDPC_02880 or JMCDPC_04907.
- H2O + Thiamine diphosphate → H+ + Phosphate + Thiamin monophosphate in the cytosol. Thiamin pyrophosphatase (EC 3.6.1.-, 3.6.1.15), encoded by JMCDPC_00284.
- L-Alanine + H+ + Pimeloyl-CoA ⇌ 8-Amino-7-oxononanoate + CO2 + Coenzyme A in the cytosol. 8-amino-7-oxononanoate synthase (EC 2.3.1.47), encoded by JMCDPC_04206.
- 8-Amino-7-oxononanoate + S-Adenosyl-L-methionine ⇌ S-Adenosyl-4-methylthio-2-oxobutanoate + 7,8-Diaminononanoate in the cytosol. Adenosylmethionine-8-amino-7-oxononanoate transaminase (EC 2.6.1.62), encoded by JMCDPC_04204.
- ATP + CO2 + 7,8-Diaminononanoate → ADP + Dethiobiotin + 3 H+ + Phosphate in the cytosol. Dethiobiotin synthase (EC 6.3.3.3), encoded by JMCDPC_04205.
- S-Adenosyl-L-methionine + Dethiobiotin + Sulfur → Biotin + 5'-Deoxyadenosine + H+ + L-Methionine in the cytosol. Biotin synthase (EC 2.8.1.6), encoded by JMCDPC_03033.
- Adenosyl cobinamide + ATP → Adenosyl cobinamide phosphate + ADP + H+ in the cytosol. Adenosyl cobinamide kinase (EC 2.7.1.156), encoded by JMCDPC_03668.
- 2-Demethylmenaquinol 8 + S-Adenosyl-L-methionine → S-Adenosyl-L-homocysteine + H+ + Menaquinol 8 in the cytosol. S-adenosylmethione:2-demthylmenaquinole methyltransferase (menaquinone 8) (EC 2.1.1.163), encoded by JMCDPC_01430.
- 2-Demethylmenaquinone 8 + S-Adenosyl-L-methionine → S-Adenosyl-L-homocysteine + H+ + Menaquinone 8 in the cytosol. S-adenosylmethione:2-demethylmenaquinone methyltransferase, encoded by JMCDPC_01430.
- L-Aspartate + Menaquinone 8 → H+ + Iminoaspartate + Menaquinol 8 in the cytosol. L-aspartate oxidase, encoded by JMCDPC_04200.
- Dihydroxyacetone phosphate + Iminoaspartate → 2 H2O + Phosphate + Quinolinate in the cytosol. Quinolinate synthase (EC 2.5.1.72), encoded by JMCDPC_04210.
- 2 H+ + 5-Phospho-alpha-D-ribose 1-diphosphate + Quinolinate → CO2 + Nicotinate D-ribonucleotide + Diphosphate in the cytosol. Nicotinate-nucleotide diphosphorylase (carboxylating) (EC 2.4.2.19), encoded by JMCDPC_04211.
- 5-amino-1-(5-phospho-D-ribosyl)imidazole + H2O + Nicotinamide adenine dinucleotide → 4-Amino-2-methyl-5-phosphomethylpyrimidine + 2 Formate + 3 H+ + Nicotinamide adenine dinucleotide - reduced in the cytosol. 4-amino-2-methyl-5-phosphomethylpyrimidine synthetase, encoded by JMCDPC_01248.
- 4-Amino-2-methyl-5-phosphomethylpyrimidine + ATP → 2-Methyl-4-amino-5-hydroxymethylpyrimidine diphosphate + ADP in the cytosol. Phosphomethylpyrimidine kinase (EC 2.7.4.7), encoded by JMCDPC_02501 or JMCDPC_04350.
- 2-Methyl-4-amino-5-hydroxymethylpyrimidine diphosphate + H2O → 4-Amino-2-methyl-5-phosphomethylpyrimidine + H+ + Phosphate in the cytosol. 2-Methyl-4-amino-5-hydroxymethylpyrimidine diphosphatase, encoded by JMCDPC_00284.
- L-Aspartate + H+ → Beta-Alanine + CO2 in the cytosol. Aspartate 1-decarboxylase (EC 4.1.1.11, 4.1.1.15), encoded by JMCDPC_04203.
- Beta-Alanine + ATP + (R)-Pantoate → AMP + H+ + (R)-Pantothenate + Diphosphate in the cytosol. Pantothenate synthase (EC 6.3.2.1), encoded by JMCDPC_04213.
- ATP + (R)-Pantothenate → D-4'-Phosphopantothenate + ADP + H+ in the cytosol. Pantothenate kinase (EC 2.7.1.33), encoded by JMCDPC_01106.
- D-4'-Phosphopantothenate + CTP + L-Cysteine → N-((R)-4-Phosphopantothenoyl)-L-cysteine + CMP + H+ + Diphosphate in the cytosol. Phosphopantothenate-cysteine ligase (EC 6.3.2.5), encoded by JMCDPC_02182.
- N-((R)-4-Phosphopantothenoyl)-L-cysteine + H+ → CO2 + Pantetheine 4'-phosphate in the cytosol. Phosphopantothenoylcysteine decarboxylase (EC 4.1.1.36), encoded by JMCDPC_02182.
- ATP + H+ + Pantetheine 4'-phosphate → Dephospho-CoA + Diphosphate in the cytosol. Pantetheine-phosphate adenylyltransferase (EC 2.7.7.3), encoded by JMCDPC_04232.
- ATP + Dephospho-CoA → ADP + Coenzyme A + H+ in the cytosol. Dephospho-CoA kinase (EC 2.7.1.24), encoded by JMCDPC_01397.
- L-Aspartate + Ubiquinone-8 → H+ + Iminoaspartate + Ubiquinol-8 in the cytosol. L-aspartate oxidase, encoded by JMCDPC_04200.
- L-Aspartate + Fumarate → H+ + Iminoaspartate + Succinate in the cytosol. L-aspartate oxidase (EC 1.5.99), encoded by JMCDPC_04200.
- L-Aspartate + O2 → Hydrogen peroxide + H+ + Iminoaspartate in the cytosol. L-aspartate oxidase (EC 1.4.3.16), encoded by JMCDPC_04200.
- ATP + Coenzyme A + Pimelate → AMP + Pimeloyl-CoA + Diphosphate in the cytosol. 6-carboxyhexanoate-CoA ligase (EC 6.2.1.14), no gene assigned.
- D-Ribulose 5-phosphate → 3,4-dihydroxy-2-butanone 4-phosphate + Formate in the cytosol. 3,4-Dihydroxy-2-butanone-4-phosphate synthase (EC 4.1.99.12), encoded by JMCDPC_02080.
- 4-(1-D-Ribitylamino)-5-aminouracil + 3,4-dihydroxy-2-butanone 4-phosphate → 6,7-Dimethyl-8-(1-D-ribityl)lumazine + 2 H2O + Phosphate in the cytosol. Riboflavin synthase (EC 2.5.1.78, 2.5.1.9), encoded by JMCDPC_00289 or JMCDPC_01677 or JMCDPC_02079.
- 2 6,7-Dimethyl-8-(1-D-ribityl)lumazine → 4-(1-D-Ribitylamino)-5-aminouracil + Riboflavin C17H20N4O6 in the cytosol. Riboflavin synthase (EC 2.5.1.9), encoded by JMCDPC_00289 or JMCDPC_01677 or JMCDPC_02079.
- ATP + Riboflavin C17H20N4O6 → ADP + FMN C17H19N4O9P + H+ in the cytosol. Riboflavin kinase (EC 2.7.1.26), encoded by JMCDPC_04082.
- ATP + FMN C17H19N4O9P + H+ → Flavin adenine dinucleotide oxidized + Diphosphate in the cytosol. FMN adenylyltransferase (EC 2.7.7.2), encoded by JMCDPC_04082.
- FMN C17H19N4O9P + H+ + Nicotinamide adenine dinucleotide - reduced → Reduced FMN + Nicotinamide adenine dinucleotide in the cytosol. FMN reductase (EC 1.5.1.-, 1.5.1.36, 1.5.1.39, 1.5.1.41, 1.5.1.42), encoded by JMCDPC_02516.
- FMN C17H19N4O9P + H+ + Nicotinamide adenine dinucleotide phosphate - reduced → Reduced FMN + Nicotinamide adenine dinucleotide phosphate in the cytosol. FMN reductase (EC 1.5.1.-, 1.5.1.38, 1.5.1.39), encoded by JMCDPC_00421 or JMCDPC_02516.
- 2,3-dihydroxybenzoylserine + H2O → 2,3-Dihydroxybenzoate + L-Serine in the cytosol. 2,3-dihydroxybenzoylserine hydrolase, no gene assigned.
- 2,3-Dihydro-2,3-dihydroxybenzoate + Nicotinamide adenine dinucleotide ⇌ 2,3-Dihydroxybenzoate + H+ + Nicotinamide adenine dinucleotide - reduced in the cytosol. 2,3-dihydro-2,3-dihydroxybenzoate dehydrogenase (EC 1.3.1.28), encoded by JMCDPC_03061.
- ATP + 1-deoxy-D-xylulose → ADP + 1-deoxy-D-xylulose 5-phosphate + H+ in the cytosol. 1-Deoxy-D-xylulose kinase (EC 2.7.1), encoded by JMCDPC_02326.
- D-Erythrose 4-phosphate + H2O + Nicotinamide adenine dinucleotide ⇌ 4-Phospho-D-erythronate + 2 H+ + Nicotinamide adenine dinucleotide - reduced in the cytosol. Erythrose 4-phosphate dehydrogenase (EC 1.2.1.72), encoded by JMCDPC_00064.
- 4-Phospho-D-erythronate + Nicotinamide adenine dinucleotide ⇌ H+ + Nicotinamide adenine dinucleotide - reduced + 2-Oxo-3-hydroxy-4-phosphobutanoate in the cytosol. Erythronate 4-phosphate (4per) dehydrogenase (EC 1.1.1.290), no gene assigned.
- ATP + GDP → AMP + H+ + Guanosine 3',5'-bis(diphosphate) in the cytosol. GDP diphosphokinase (EC 2.7.6.5), encoded by JMCDPC_01487 or JMCDPC_03604.
- H2O + Guanosine 3',5'-bis(diphosphate) → GDP + Diphosphate in the cytosol. Guanosine-3',5'-bis(diphosphate) 3'-diphosphatase (EC 3.1.7.2), encoded by JMCDPC_01487.
- Reduced glutathione + H2O → Cys Gly + L-Glutamate in the periplasm. Glutathione hydralase (periplasmic) (EC 3.4.19.13), encoded by JMCDPC_01561 or JMCDPC_02272.
- GTP + H2O → 2-Amino-4-hydroxy-6-(erythro-1,2,3-trihydroxypropyl)dihydropteridine triphosphate + Formate + H+ in the cytosol. GTP cyclohydrolase I (EC 3.5.4.16), encoded by JMCDPC_01451.
- 2-Amino-4-hydroxy-6-(erythro-1,2,3-trihydroxypropyl)dihydropteridine triphosphate + H2O → Dihydroneopterin monophosphate + H+ + Diphosphate in the cytosol. Dihydroneopterin triphosphate pyrophosphatase (EC 3.6.1.67), encoded by JMCDPC_01315 or JMCDPC_01394 or JMCDPC_01406 or JMCDPC_01439 or JMCDPC_04483.
- Dihydroneopterin monophosphate + H2O → Dihydroneopterin + Phosphate in the cytosol. Dihydroneopterin monophosphate dephosphorylase (EC 3.6.1.-), encoded by JMCDPC_01315 or JMCDPC_01406 or JMCDPC_04483.
- Dihydroneopterin ⇌ 6-hydroxymethyl dihydropterin + Glycolaldehyde in the cytosol. Dihydroneopterin aldolase reversible (EC 4.1.2.25), encoded by JMCDPC_01042.
- 6-hydroxymethyl dihydropterin + ATP → 6-hydroxymethyl-dihydropterin pyrophosphate + AMP + H+ in the cytosol. 6-hydroxymethyl-dihydropterin pyrophosphokinase (EC 2.7.6.3), encoded by JMCDPC_01652.
- GTP + 3 H2O → 2,5-Diamino-6-(ribosylamino)-4-(3H)-pyrimidinone 5'-phosphate + Formate + 2 H+ + Diphosphate in the cytosol. GTP cyclohydrolase II (25drapp) (EC 3.5.4.25), encoded by JMCDPC_02080.
- 2,5-Diamino-6-(ribosylamino)-4-(3H)-pyrimidinone 5'-phosphate + H2O + H+ → 5-Amino-6-(5'-phosphoribosylamino)uracil + Ammonium in the cytosol. Diaminohydroxyphosphoribosylaminopryrimidine deaminase (25drapp) (EC 3.5.4.26), encoded by JMCDPC_03859.
- 5-Amino-6-(5'-phosphoribosylamino)uracil + H+ + Nicotinamide adenine dinucleotide phosphate - reduced → 5-Amino-6-(5'-phosphoribitylamino)uracil + Nicotinamide adenine dinucleotide phosphate in the cytosol. 5-amino-6-(5-phosphoribosylamino)uracil reductase (EC 1.1.1.193), encoded by JMCDPC_00227 or JMCDPC_03859.
- 5-Amino-6-(5'-phosphoribitylamino)uracil + H2O → 4-(1-D-Ribitylamino)-5-aminouracil + Phosphate in the cytosol. Pyrimidine phosphatase (EC 3.1.3.-, 3.1.3.104), encoded by JMCDPC_01677 or JMCDPC_03744 or JMCDPC_04657 or JMCDPC_04744.
- ATP + GTP → AMP + Guanosine 3'-diphosphate 5'-triphosphate + H+ in the cytosol. GTP diphosphokinase (EC 2.7.6.5), encoded by JMCDPC_01487 or JMCDPC_01501 or JMCDPC_03604.
- Guanosine 3'-diphosphate 5'-triphosphate + H2O → GTP + Diphosphate in the cytosol. Guanosine 3'-diphosphate 5'-triphosphate 3'-diphosphatase (EC 3.1.7.2), encoded by JMCDPC_01487.
- Guanosine 3'-diphosphate 5'-triphosphate + H2O → H+ + Phosphate + Guanosine 3',5'-bis(diphosphate) in the cytosol. Guanosine-5'-triphosphate,3'-diphosphate diphosphatase (EC 3.6.1.11, 3.6.1.40), encoded by JMCDPC_02392.
- 4-Amino-5-hydroxymethyl-2-methylpyrimidine + ATP → 4-Amino-2-methyl-5-phosphomethylpyrimidine + ADP + H+ in the cytosol. Hydroxymethylpyrimidine kinase (ATP) (EC 2.7.1.49), encoded by JMCDPC_02501 or JMCDPC_04350.
- Chorismate ⇌ Isochorismate in the cytosol. Isochorismate synthase (EC 5.4.4.2), no gene assigned.
- H2O + Isochorismate → 2,3-Dihydro-2,3-dihydroxybenzoate + Pyruvate in the cytosol. Isochorismatase (EC 3.3.2.1), encoded by JMCDPC_04138.
- ATP + L-Threonine → ADP + H+ + L-Threonine O-3-phosphate in the cytosol. L threonine kinase (EC 2.7.1.177), encoded by JMCDPC_00179 or JMCDPC_04589.
- 3-Methyl-2-oxobutanoate + H2O + 5,10-Methylenetetrahydrofolate → 2-Dehydropantoate + 5,6,7,8-Tetrahydrofolate in the cytosol. 3-methyl-2-oxobutanoate hydroxymethyltransferase (EC 2.1.2.11), encoded by JMCDPC_04212.
- 2-Dehydropantoate + H+ + Nicotinamide adenine dinucleotide phosphate - reduced → Nicotinamide adenine dinucleotide phosphate + (R)-Pantoate in the cytosol. 2-dehydropantoate 2-reductase (EC 1.1.1.169), encoded by JMCDPC_02457 or JMCDPC_03100.
- H2O + Nicotinamide adenine dinucleotide → AMP + 2 H+ + NMN in the cytosol. NAD diphosphatase (EC 3.6.1.22, 3.6.1.9), encoded by JMCDPC_01845 or JMCDPC_03073.
- ATP + H+ + NMN → Nicotinamide adenine dinucleotide + Diphosphate in the cytosol. Nicotinamide-nucleotide adenylyltransferase (EC 2.7.7.1, 2.7.7.18), encoded by JMCDPC_01315.
- H2O + NMN → Ammonium + Nicotinate D-ribonucleotide in the cytosol. Nicotinamide-nucleotide amidase (EC 3.5.1.42), encoded by JMCDPC_04923.
- ATP + Nicotinamide adenine dinucleotide → ADP + H+ + Nicotinamide adenine dinucleotide phosphate in the cytosol. NAD kinase (EC 2.7.1.23), encoded by JMCDPC_01480.
- ATP + Deamino-NAD+ + Ammonium → AMP + H+ + Nicotinamide adenine dinucleotide + Diphosphate in the cytosol. NAD synthase (nh3) (EC 6.3.1.5, 6.3.5.1), encoded by JMCDPC_00278 or JMCDPC_02447.
- H2O + NMN → Phosphate + N Ribosylnicotinamide in the extracellular space. Nmn hydrolysis (EC 3.1.3.-, 3.1.3.5), encoded by JMCDPC_04202.
- H2O + Nicotinamide → Nicotinate + Ammonium in the cytosol. Nicotinamidase (EC 3.5.1.19), encoded by JMCDPC_00604 or JMCDPC_01653 or JMCDPC_04138.
- ATP + H2O + Nicotinate + 5-Phospho-alpha-D-ribose 1-diphosphate → ADP + Nicotinate D-ribonucleotide + Phosphate + Diphosphate in the cytosol. Nicotinic acid mononucleotide pyrophosphorylase (EC 6.3.4.21), encoded by JMCDPC_03354.
- O-Succinylbenzoyl-CoA → Coenzyme A + 1,4-Dihydroxy-2-naphthoate in the cytosol. Naphthoate synthase (EC 4.1.3.36), encoded by JMCDPC_00622.
- S-Adenosyl-L-methionine + Nicotinamide adenine dinucleotide phosphate - reduced + L-Tyrosine → P-Cresol + 5'-Deoxyadenosine + Dehydroglycine + H+ + L-Methionine + Nicotinamide adenine dinucleotide phosphate in the cytosol. Tyrosine lyase (EC 4.1.99.19), encoded by JMCDPC_02498.
- 2 [4Fe-4S] iron-sulfur cluster + Hydrogen peroxide + 2 H+ → 2 [3Fe-4S] damaged iron-sulfur cluster + 2 Iron (Fe3+) + 2 H2O in the cytosol. Iron-sulfur cluster damage (peroxide, spontaneous), spontaneous (no gene).
- [3Fe-4S] damaged iron-sulfur cluster + Fe2+ → [4Fe-4S] iron-sulfur cluster in the cytosol. Iron-sulfur cluster repair, encoded by JMCDPC_03623.

Subsystem: Cofactor and Prosthetic Group Biosynthesis